Path2Models BMID000000141365: Pentose and glucuronate interconversions
Organism: Marinomonas posidonica (strain CECT 7376 / NCIMB 14433 / IVIA-Po-181)
13 reactions and 20 genes.
The model assigns no subsystems; reactions are grouped by the KEGG pathway of their KEGG reaction, so a group may be only a fragment of its pathway. Arrows are two-way because the pipeline did not curate directions.

reaction | equation | compartment | EC | gene rule | PMID
D-Ribulose-5-phosphate 3-epimerase | D-xylulose 5-phosphate(2-) ⇌ D-ribulose 5-phosphate(2-) | intracellular | 5.1.3.1 | Mar181_2814 or MetaCyc_GI6N_2904_MONOMER | -
ATP:D-xylulose 5-phosphotransferase | H(+) + D-xylulose 5-phosphate(2-) + ADP ⇌ ATP + D-Xylulose | intracellular | 2.7.1.17 | Mar181_2021 | -
D-arabinitol:NAD 4-oxidoreductase | H(+) + NADH(2-) + D-Xylulose ⇌ D-arabinitol + NAD(+) | intracellular | 1.1.1.11 | Mar181_2753 | -
UDP-glucose:NAD+ 6-oxidoreductase | H2O + UDP-D-glucose(2-) + 2 NAD(+) ⇌ 3 H(+) + 2 NADH(2-) + UDP-alpha-D-glucuronate(3-) | intracellular | 1.1.1.22 | Mar181_0770 or MetaCyc_GI6N_801_MONOMER | -
D-Mannonate:NAD+ 5-oxidoreductase | H(+) + NADH(2-) + D-fructuronate ⇌ D-mannonate + NAD(+) | intracellular | 1.1.1.57 | Mar181_0033 | -
D-mannonate hydro-lyase | H2O + 2-dehydro-3-deoxy-D-gluconate ⇌ D-mannonate | intracellular | 4.2.1.8 | Mar181_0034 or MetaCyc_GI6N_34_MONOMER | -
2-Dehydro-3-deoxy-D-gluconate:NAD+ 5-oxidoreductase | H(+) + NADH(2-) + 3-deoxy-D-glycero-hexo-2,5-diulosonate ⇌ 2-dehydro-3-deoxy-D-gluconate + NAD(+) | intracellular | 1.1.1.125, 1.1.1.127 | Mar181_2894 | -
D-xylose aldose-ketose-isomerase | D-xylose ⇌ D-Xylulose | intracellular | 5.3.1.5 | Mar181_1841 or Mar181_2019 | -
UTP:alpha-D-glucose-1-phosphate uridylyltransferase | H(+) + diphosphate(3-) + UDP-D-glucose(2-) ⇌ H(+) + UTP (3-) + alpha-D-glucose 1-phosphate(2-) | intracellular | 2.7.7.9 | Mar181_0737 or MetaCyc_GI6N_768_MONOMER | -
Pectin pectylhydrolase | H2O + a pectin ⇌ methanol + Pectate | intracellular | 3.1.1.11 | Mar181_0447 | -
(1->4)-alpha-D-galacturonan reducing-end-disaccharide-lyase | 4-(4-deoxy-alpha-D-gluc-4-enuronosyl)-D-galacturonate + Pectate ⇌ Pectate | intracellular | 4.2.2.2, 4.2.2.9 | Mar181_0103 or Mar181_1624 | -
4-(4-deoxy-alpha-D-galact-4-enuronosyl)-D-galacturonate lyase | 2 5-dehydro-4-deoxy-D-glucuronate ⇌ 4-(4-deoxy-alpha-D-gluc-4-enuronosyl)-D-galacturonate | intracellular | 4.2.2.6 | Mar181_0443 or MetaCyc_GI6N_447_MONOMER | -
2,5-dioxopentanoate:NADP+ 5-oxidoreductase | H2O + NADP(+) + 2,5-dioxopentanoate ⇌ 2 H(+) + 2-oxoglutarate + NADPH | intracellular | 1.2.1.-, 1.2.1.26, 1.2.1.3 | MetaCyc_GI6N_38_MONOMER | -

Genes: Mar181_2814, MetaCyc_GI6N_2904_MONOMER, Mar181_2753, Mar181_2021, Mar181_1841, Mar181_2019, Mar181_0737, MetaCyc_GI6N_768_MONOMER, Mar181_0770, MetaCyc_GI6N_801_MONOMER, Mar181_0033, Mar181_0034, MetaCyc_GI6N_34_MONOMER, Mar181_0447, Mar181_0103, Mar181_1624, Mar181_0443, MetaCyc_GI6N_447_MONOMER, Mar181_2894, MetaCyc_GI6N_38_MONOMER